AGORA2 Klebsiella pneumoniae VAKPC269: Glycerophospholipid metabolism (part 1 of 2)
Organism: Klebsiella pneumoniae VAKPC269
211 reactions and 91 genes.
Reactions are grouped by the subsystem they have in other AGORA2 strains.

1. 2-Acyl-1-(1-alkenyl)-sn-glycero-3-phosphate hydrolase (AAGPH)
   2-Acyl-1-(1-Alkenyl)-Sn-Glycero-3-Phosphate + H2O <=> 1-Alkenyl-2-acylglycerol + 2 H+ + phosphate  (cytoplasm)
   Genes: WP_002911505.1

2. CDPcholine:1-alkenyl-2-acylglycerol cholinephosphotransferase (AAGCPT)
   1-Alkenyl-2-acylglycerol + CDPcholine <=> Choline plasmalogen + CMP + H+  (cytoplasm)
   Genes: WP_004144121.1

3. Acetyl-CoA:1-alkyl-sn-glycero-3-phosphate 2-O-acetyltransferase (AGPAT)
   1-alkyl-sn-glycerol 3-phosphate(1-) + Acetyl-CoA + H+ <=> 2-Acetyl-1-alkyl-sn-glycero-3-phosphate + CoA  (cytoplasm)
   Genes: HK43_RS07415 or WP_002901491.1 or HK43_RS05675 or WP_002902981.1

4. 14-methyl-hexa-decanoyl-ACP[acyl-carrier-protein] transferase (AIHPDCOATA), EC 2.3.1.180
   14-methyl-hexa-decanoyl-ACP + CoA <=> acyl carrier protein + fa12coa,Anteiso-C17:0 CoA Anteisoheptadecanoyl-CoA  (cytoplasm)
   Genes: HK43_RS23785 or HK43_RS19680 or WP_002899289.1
   MetaNetX MNXR53361

5. 2-methylbutanoyl-CoA[acyl-carrier-protein] transferase (2MBCOATA), EC 2.3.1.180
   2-methylbutanoyl-CoA(4-) + acyl carrier protein <=> 2-methylbutanoyl-ACP,2-methylbutyryl-ACP + CoA  (cytoplasm)
   Genes: HK43_RS19680 or WP_002899289.1 or HK43_RS23785
   MetaNetX MNXR53357

6. 12-methyl-tetra-decanoyl-ACP[acyl-carrier-protein] transferase (AIPDCOATA), EC 2.3.1.180
   12-methyl-tetra-decanoyl-ACP + CoA <=> acyl carrier protein + fa4coa,Anteiso-C15:0 CoA Anteisopentadecanoyl-CoA  (cytoplasm)
   Genes: HK43_RS23785 or HK43_RS19680 or WP_002899289.1
   MetaNetX MNXR53360

7. 2-methylpropionyl-CoA[acyl-carrier-protein] transferase (IBCOATA), EC 2.3.1.180
   acyl carrier protein + isobutyryl-CoA(4-) <=> 2-methylpropionyl-ACP,isobutyryl-ACP + CoA  (cytoplasm)
   Genes: HK43_RS23785 or HK43_RS19680 or WP_002899289.1
   MetaNetX MNXR53359

8. 14-methyl-pentadecanoyl-ACP[acyl-carrier-protein] transferase (IHDCOATA), EC 2.3.1.180
   14-methyl-pentadecanoyl-ACP + CoA <=> acyl carrier protein + fa6coa,Iso-C16:0 CoA Isohexadecanoyl-CoA  (cytoplasm)
   Genes: HK43_RS19680 or WP_002899289.1 or HK43_RS23785
   MetaNetX MNXR53365

9. 15-methyl-hexa-decanoyl-ACP[acyl-carrier-protein] transferase (IHPDCOATA), EC 2.3.1.180
   15-methyl-hexa-decanoyl-ACP + CoA <=> acyl carrier protein + fa11coa, Iso-C17:0 CoA Isoheptadecanoyl-CoA  (cytoplasm)
   Genes: WP_002899289.1 or HK43_RS19680 or HK43_RS23785
   MetaNetX MNXR53363

10. 13-methyl-tetra-decanoyl-ACP[acyl-carrier-protein] transferase (IPDCOATA), EC 2.3.1.180
   13-methyl-tetra-decanoyl-ACP + CoA <=> acyl carrier protein + fa3coa,Iso-C15:0 CoA Isopentadecanoyl-CoA  (cytoplasm)
   Genes: HK43_RS19680 or WP_002899289.1 or HK43_RS23785
   MetaNetX MNXR53362

11. 12-methyl-tridecanoyl-ACP[acyl-carrier-protein] transferase (ITDCOATA), EC 2.3.1.180
   12-methyl-tridecanoyl-ACP + CoA <=> acyl carrier protein + fa1coa,Iso-C14:0 CoA Isotetradecanoyl-CoA  (cytoplasm)
   Genes: WP_002899289.1 or HK43_RS19680 or HK43_RS23785
   MetaNetX MNXR53364

12. 3-methylbutanoyl-CoA[acyl-carrier-protein] transferase (IVCOATA), EC 2.3.1.180
   acyl carrier protein + Isovaleryl-CoA <=> 3-methylbutanoyl-ACP,isovaleryl-ACP + CoA  (cytoplasm)
   Genes: WP_002899289.1 or HK43_RS19680 or HK43_RS23785
   MetaNetX MNXR53358

13. hexadecanoyl-ACP[acyl-carrier-protein] transferase (PMTCOATA), EC 2.3.1.180
   CoA + Palmitoyl-ACP (n-C16:0ACP) <=> acyl carrier protein + Palmitoyl-CoA (n-C16:0CoA)  (cytoplasm)
   Genes: HK43_RS23785 or HK43_RS19680 or WP_002899289.1
   MetaNetX MNXR78083

14. stearyl-ACP[acyl-carrier-protein] transferase (STCOATA), EC 2.3.1.180
   CoA + Octadecanoyl-ACP (n-C18:0ACP) <=> acyl carrier protein + Stearoyl-CoA (n-C18:0CoA)  (cytoplasm)
   Genes: HK43_RS23785 or WP_002899289.1 or HK43_RS19680
   MetaNetX MNXR53368

15. tetradecanoyl-ACP[acyl-carrier-protein] transferase (TDCOATA), EC 2.3.1.180
   CoA + Myristoyl-ACP (n-C14:0ACP) <=> acyl carrier protein + Tetradecanoyl-CoA (n-C14:0CoA)  (cytoplasm)
   Genes: WP_002899289.1 or HK43_RS19680 or HK43_RS23785
   MetaNetX MNXR53366

16. myristoyl-1-acylglycerol-3-phosphate O-acyltransferase (ACOAAGPAT140), EC 2.3.1.51
   1-tetradecanoyl-sn-glycerol 3-phosphate + Tetradecanoyl-CoA (n-C14:0CoA) => CoA + 1,2-ditetradecanoyl-sn-glycerol 3-phosphate  (cytoplasm)
   Genes: WP_002916826.1 or HK43_RS01575
   MetaNetX MNXR94333

17. CDP-diacylglycerol synthetase (n-C14:0) (DASYN140), EC 2.7.7.41
   CTP + H+ + 1,2-ditetradecanoyl-sn-glycerol 3-phosphate => CDP-1,2-ditetradecanoylglycerol + Diphosphate  (cytoplasm)
   Genes: WP_002889318.1 or HK43_RS16515
   MetaNetX MNXR82152

18. CDP-Diacylglycerol pyrophostatase (n-C14:0) (CDAPPA140), EC 3.6.1.26
   CDP-1,2-ditetradecanoylglycerol + H2O => CMP + 2 H+ + 1,2-ditetradecanoyl-sn-glycerol 3-phosphate  (cytoplasm)
   Genes: HK43_RS00545
   MetaNetX MNXR81884

19. Phosphatidylglycerol synthase (n-C14:0) (PGSA140), EC 2.7.8.5
   CDP-1,2-ditetradecanoylglycerol + Glycerol 3-phosphate => CMP + H+ + Phosphatidylglycerophosphate (ditetradecanoyl, n-C14:0)  (cytoplasm)
   Genes: HK43_RS13530 or WP_002911537.1
   MetaNetX MNXR69693

20. phosphatidylglycerol phosphate phosphatase (n-C14:0) (PGPP140), EC 3.1.3.27
   H2O + Phosphatidylglycerophosphate (ditetradecanoyl, n-C14:0) => Phosphatidylglycerol (ditetradecanoyl, n-C14:0) + phosphate  (cytoplasm)
   Genes: WP_004191729.1 or HK43_RS04890 or HK43_RS05960 or WP_002901779.1
   MetaNetX MNXR94243

21. myristoyl-cardiolipin synthase (CLPNS140), EC 2.7.8.-
   2 Phosphatidylglycerol (ditetradecanoyl, n-C14:0) <=> cardiolipin (tetratetradecanoyl, n-C14:0) + Glycerol  (cytoplasm)
   Genes: HK43_RS21010 or HK43_RS04275
   MetaNetX MNXR94338

22. palmitoyl-cardiolipin synthase (CLPNS160), EC 2.7.8.-
   2 Phosphatidylglycerol (dihexadecanoyl, n-C16:0) <=> cardiolipin (tetrahexadecanoyl, n-C16:0) + Glycerol  (cytoplasm)
   Genes: HK43_RS04275 or HK43_RS21010
   MetaNetX MNXR80553

23. stearoyl-cardiolipin synthase (CLPNS180), EC 2.7.8.-
   2 Phosphatidylglycerol (dioctadecanoyl, n-C18:0) <=> cardiolipin (tetraoctadecanoyl, n-C18:0) + Glycerol  (cytoplasm)
   Genes: HK43_RS21010 or HK43_RS04275
   MetaNetX MNXR80555

24. anteisopentadecanoyl-cardiolipin synthase (CLPNSAI15), EC 2.7.8.-
   2 Phosphatidylglycerol (12-methyl-tetradecanoyl, anteiso-C15) <=> cardiolipin (12-methyl-tetradecanoyl, anteiso-C15) + Glycerol  (cytoplasm)
   Genes: HK43_RS04275 or HK43_RS21010
   MetaNetX MNXR80560

25. anteisoheptadecanoyl-cardiolipin synthase (CLPNSAI17), EC 2.7.8.-
   2 Phosphatidylglycerol (14-methyl-hexadecanoyl, anteiso-C17) <=> cardiolipin (14-methyl-hexadecanoyl, anteiso-C17) + Glycerol  (cytoplasm)
   Genes: HK43_RS21010 or HK43_RS04275
   MetaNetX MNXR80557

26. isotetradecanoyl-cardiolipin synthase (CLPNSI14), EC 2.7.8.-
   2 Phosphatidylglycerol (12-methyltridecanoyl, iso-C14) <=> cardiolipin (12-methyl-tridecanoyl, iso-C14) + Glycerol  (cytoplasm)
   Genes: HK43_RS21010 or HK43_RS04275
   MetaNetX MNXR80558

27. isopentadecanoyl-cardiolipin synthase (CLPNSI15), EC 2.7.8.-
   2 Phosphatidylglycerol (13-methyltetradecanoyl, iso-C15) <=> cardiolipin (13-methyl-tetradecanoyl, iso-C15) + Glycerol  (cytoplasm)
   Genes: HK43_RS04275 or HK43_RS21010
   MetaNetX MNXR80559

28. isohexadecanoyl-cardiolipin synthase (CLPNSI16), EC 2.7.8.-
   2 Phosphatidylglycerol (14-methylpentadecanoyl, iso-C16) <=> cardiolipin (14-methyl-pentadecanoyl, iso-C16) + Glycerol  (cytoplasm)
   Genes: HK43_RS21010 or HK43_RS04275
   MetaNetX MNXR80561

29. isoheptadecanoyl-cardiolipin synthase (CLPNSI17), EC 2.7.8.-
   2 Phosphatidylglycerol (15-methyl-hexadecanoyl, iso-C17) <=> cardiolipin (15-methyl-hexadecanoyl, iso-C17) + Glycerol  (cytoplasm)
   Genes: HK43_RS21010 or HK43_RS04275
   MetaNetX MNXR80556

30. Glycerol dehydratase (GLYCDH), EC 4.2.1.30
   Glycerol => 3-Hydroxypropanal + H2O  (cytoplasm)
   Genes: WP_002917670.1
   MetaNetX MNXR70808

31. Glycerol dehydrogenase (GLYCDx), EC 1.1.1.6
   Glycerol + NAD+ => glycerone + H+ + NADH  (cytoplasm)
   Genes: HK43_RS22990 or HK43_RS01270 or HK43_RS28415 or WP_004146274.1 or HK43_RS09385 or WP_002917681.1 or HK43_RS22990 or WP_002917681.1 or WP_004146274.1 or HK43_RS28415 or HK43_RS09385 or HK43_RS01270
   MetaNetX MNXR69172

32. dihydroxyacetone kinase (DHAK), EC 2.7.1.29
   ATP + glycerone => ADP + Dihydroxyacetone phosphate + H+  (cytoplasm)
   Genes: HK43_RS01245
   MetaNetX MNXR1537

33. Alkaline Phosphatase (ALKP), EC 3.1.3.1
   Dihydroxyacetone phosphate + H2O => glycerone + phosphate  (cytoplasm)
   Genes: WP_004232385.1 or WP_002904854.1 or HK43_RS04665 or WP_002904861.1 or WP_002902516.1 or WP_004151530.1 or WP_002895889.1
   MetaNetX MNXR662

34. Glycerol-3-Phosphate Dehydrogenase (NAD) (G3PD1), EC 1.1.1.94
   Glycerol 3-phosphate + NAD+ <=> Dihydroxyacetone phosphate + H+ + NADH  (cytoplasm)
   Genes: HK43_RS00820 or HK43_RS00820
   MetaNetX MNXR2438

35. Acyl-CoA:glycerone-phosphate O-acyltransferase (GPOAT)
   Acyl coenzyme A + Dihydroxyacetone phosphate <=> 1-acylglycerone 3-phosphate(2-) + CoA + H+  (cytoplasm)
   Genes: WP_004146576.1 or HK43_RS10095

36. Glycerol hydro-lyase (GLYH), EC 4.2.1.30
   Glycerol <=> H2O + (S)-lactaldehyde  (cytoplasm)
   Genes: WP_002917670.1
   MetaNetX MNXR73724

37. Glycerol Kinase (GLYK), EC 2.7.1.30
   ATP + Glycerol => ADP + Glycerol 3-phosphate + H+  (cytoplasm)
   Genes: WP_002922944.1 or HK43_RS00525
   Rhea 21647; KEGG R00847; MetaNetX MNXR100348

38. glycerol-3-phosphate acyltransferase (C12:0) (G3PAT120), EC 2.3.1.15
   Dodecanoyl-ACP (n-C12:0ACP) + Glycerol 3-phosphate => 1-acyl-sn-glycerol 3-phosphate(2-) + acyl carrier protein  (cytoplasm)
   Genes: HK43_RS02105 or WP_002916866.1 or (HK43_RS0125940 and HK43_RS01430)
   MetaNetX MNXR55513

39. 1-tetradecanoyl-sn-glycerol 3-phosphate O-acyltransferase (n-C12:0) (AGPAT120), EC 2.3.1.51
   1-acyl-sn-glycerol 3-phosphate(2-) + Dodecanoyl-ACP (n-C12:0ACP) => acyl carrier protein + 1,2-didodecanoyl-sn-glycerol 3-phosphate  (cytoplasm)
   Genes: HK43_RS01575 or WP_002916826.1
   MetaNetX MNXR68311

40. CDP-diacylglycerol synthetase (n-C12:0) (DASYN120), EC 2.7.7.41
   CTP + H+ + 1,2-didodecanoyl-sn-glycerol 3-phosphate => CDP-1,2-didodecanoylglycerol + Diphosphate  (cytoplasm)
   Genes: WP_002889318.1 or HK43_RS16515
   MetaNetX MNXR68647

41. CDP-Diacylglycerol pyrophostatase (n-C12:0) (CDAPPA120), EC 3.6.1.26
   CDP-1,2-didodecanoylglycerol + H2O => CMP + 2 H+ + 1,2-didodecanoyl-sn-glycerol 3-phosphate  (cytoplasm)
   Genes: HK43_RS00545
   MetaNetX MNXR68488

42. Phosphatidylglycerol synthase (n-C12:0) (PGSA120), EC 2.7.8.5
   CDP-1,2-didodecanoylglycerol + Glycerol 3-phosphate => CMP + H+ + Phosphatidylglycerophosphate (didodecanoyl, n-C12:0)  (cytoplasm)
   Genes: HK43_RS13530 or WP_002911537.1
   MetaNetX MNXR69692

43. phosphatidylglycerol phosphate phosphatase (n-C14:0) (PGPP120), EC 3.1.3.27
   H2O + Phosphatidylglycerophosphate (didodecanoyl, n-C12:0) => Phosphatidylglycerol (didodecanoyl, n-C12:0) + phosphate  (cytoplasm)
   Genes: HK43_RS04890 or WP_004191729.1 or WP_002901779.1 or HK43_RS05960
   MetaNetX MNXR69680

44. Phosphatidylserine syntase (n-C12:0) (PSSA120), EC 2.7.8.8
   CDP-1,2-didodecanoylglycerol + L-serine => CMP + H+ + phosphatidylserine (didodecanoyl, n-C12:0)  (cytoplasm)
   Genes: HK43_RS03425
   MetaNetX MNXR69812

45. Phosphatidylserine decarboxylase (n-C12:0) (PSD120), EC 4.1.1.65
   H+ + phosphatidylserine (didodecanoyl, n-C12:0) => CO2 + phosphatidylethanolamine (didodecanoyl, n-C12:0)  (cytoplasm)
   Genes: HK43_RS12010
   MetaNetX MNXR84034

46. Lysophospholipase L1 (2-acylglycerophosphotidate, n-C12:0) (LPLIPAL1A120), EC 3.1.1.5
   1-acyl-sn-glycerol 3-phosphate(2-) + H2O => laurate + Glycerol 3-phosphate + H+  (cytoplasm)
   Genes: WP_002883412.1 or HK43_RS19445
   MetaNetX MNXR3269

47. glycerol-3-phosphate acyltransferase (C14:0) (G3PAT140), EC 2.3.1.15
   Glycerol 3-phosphate + Myristoyl-ACP (n-C14:0ACP) => 1-tetradecanoyl-sn-glycerol 3-phosphate + acyl carrier protein  (cytoplasm)
   Genes: WP_002916866.1 or HK43_RS02105 or (HK43_RS01430 and HK43_RS0125940)
   MetaNetX MNXR69065

48. 1-tetradecanoyl-sn-glycerol 3-phosphate O-acyltransferase (n-C14:0) (AGPAT140), EC 2.3.1.51
   1-tetradecanoyl-sn-glycerol 3-phosphate + Myristoyl-ACP (n-C14:0ACP) => acyl carrier protein + 1,2-ditetradecanoyl-sn-glycerol 3-phosphate  (cytoplasm)
   Genes: HK43_RS01575 or WP_002916826.1
   MetaNetX MNXR81582

49. Lysophospholipase L1 (2-acylglycerophosphotidate, n-C14:0) (LPLIPAL1A140), EC 3.1.1.5
   1-tetradecanoyl-sn-glycerol 3-phosphate + H2O => Glycerol 3-phosphate + H+ + tetradecanoate (n-C14:0)  (cytoplasm)
   Genes: HK43_RS19445 or WP_002883412.1
   MetaNetX MNXR3270

50. glycerol-3-phosphate acyltransferase (C14:1) (G3PAT141), EC 2.3.1.15
   Glycerol 3-phosphate + cis-tetradec-7-enoyl-[acyl-carrier protein] (n-C14:1) => 1-tetradec-7-enoyl-sn-glycerol 3-phosphate + acyl carrier protein  (cytoplasm)
   Genes: WP_002916866.1 or HK43_RS02105 or (HK43_RS01430 and HK43_RS0125940)
   MetaNetX MNXR69066

51. 1-tetradec-7-enoyl-sn-glycerol 3-phosphate O-acyltransferase (n-C14:1) (AGPAT141), EC 2.3.1.51
   1-tetradec-7-enoyl-sn-glycerol 3-phosphate + cis-tetradec-7-enoyl-[acyl-carrier protein] (n-C14:1) => acyl carrier protein + 1,2-ditetradec-7-enoyl-sn-glycerol 3-phosphate  (cytoplasm)
   Genes: HK43_RS01575 or WP_002916826.1
   MetaNetX MNXR68313

52. CDP-diacylglycerol synthetase (n-C14:1) (DASYN141), EC 2.7.7.41
   CTP + H+ + 1,2-ditetradec-7-enoyl-sn-glycerol 3-phosphate => CDP-1,2-ditetradec-7-enoylglycerol + Diphosphate  (cytoplasm)
   Genes: WP_002889318.1 or HK43_RS16515
   MetaNetX MNXR68649

53. CDP-Diacylglycerol pyrophostatase (n-C14:1) (CDAPPA141), EC 3.6.1.26
   CDP-1,2-ditetradec-7-enoylglycerol + H2O => CMP + 2 H+ + 1,2-ditetradec-7-enoyl-sn-glycerol 3-phosphate  (cytoplasm)
   Genes: HK43_RS00545
   MetaNetX MNXR68490

54. Phosphatidylglycerol synthase (n-C14:1) (PGSA141), EC 2.7.8.5
   CDP-1,2-ditetradec-7-enoylglycerol + Glycerol 3-phosphate => CMP + H+ + Phosphatidylglycerophosphate (ditetradec-7-enoyl, n-C14:1)  (cytoplasm)
   Genes: HK43_RS13530 or WP_002911537.1
   MetaNetX MNXR69694

55. phosphatidylglycerol phosphate phosphatase (n-C14:1) (PGPP141), EC 3.1.3.27
   H2O + Phosphatidylglycerophosphate (ditetradec-7-enoyl, n-C14:1) => Phosphatidylglycerol (ditetradec-7-enoyl, n-C14:1) + phosphate  (cytoplasm)
   Genes: HK43_RS04890 or WP_004191729.1 or WP_002901779.1 or HK43_RS05960
   MetaNetX MNXR94244

56. Phosphatidylserine syntase (n-C14:1) (PSSA141), EC 2.7.8.8
   CDP-1,2-ditetradec-7-enoylglycerol + L-serine => CMP + H+ + phosphatidylserine (ditetradec-7-enoyl, n-C14:1)  (cytoplasm)
   Genes: HK43_RS03425
   MetaNetX MNXR69814

57. Phosphatidylserine decarboxylase (n-C14:1) (PSD141), EC 4.1.1.65
   H+ + phosphatidylserine (ditetradec-7-enoyl, n-C14:1) => CO2 + phosphatidylethanolamine (ditetradec-7-enoyl, n-C14:1)  (cytoplasm)
   Genes: HK43_RS12010
   MetaNetX MNXR94266

58. Lysophospholipase L1 (2-acylglycerophosphotidate, n-C14:1) (LPLIPAL1A141), EC 3.1.1.5
   1-tetradec-7-enoyl-sn-glycerol 3-phosphate + H2O => Glycerol 3-phosphate + H+ + tetradecenoate (n-C14:1)  (cytoplasm)
   Genes: WP_002883412.1 or HK43_RS19445
   MetaNetX MNXR69333

59. glycerol-3-phosphate acyltransferase (C16:0) (G3PAT160), EC 2.3.1.15
   Glycerol 3-phosphate + Palmitoyl-ACP (n-C16:0ACP) => 1-hexadecanoyl-sn-glycerol 3-phosphate + acyl carrier protein  (cytoplasm)
   Genes: HK43_RS02105 or WP_002916866.1 or (HK43_RS01430 and HK43_RS0125940)
   MetaNetX MNXR69067

60. palmitoyl-1-acylglycerol-3-phosphate O-acyltransferase (ACOAAGPAT160), EC 2.3.1.51
   1-hexadecanoyl-sn-glycerol 3-phosphate + Palmitoyl-CoA (n-C16:0CoA) => CoA + 1,2-dihexadecanoyl-sn-glycerol 3-phosphate  (cytoplasm)
   Genes: HK43_RS01575 or WP_002916826.1
   MetaNetX MNXR94332

61. CDP-diacylglycerol synthetase (n-C16:0) (DASYN160), EC 2.7.7.41
   CTP + H+ + 1,2-dihexadecanoyl-sn-glycerol 3-phosphate => CDP-1,2-dihexadecanoylglycerol + Diphosphate  (cytoplasm)
   Genes: HK43_RS16515 or WP_002889318.1
   MetaNetX MNXR82153

62. CDP-Diacylglycerol pyrophostatase (n-C16:0) (CDAPPA160), EC 3.6.1.26
   CDP-1,2-dihexadecanoylglycerol + H2O => CMP + 2 H+ + 1,2-dihexadecanoyl-sn-glycerol 3-phosphate  (cytoplasm)
   Genes: HK43_RS00545
   MetaNetX MNXR81885

63. Phosphatidylglycerol synthase (n-C16:0) (PGSA160), EC 2.7.8.5
   CDP-1,2-dihexadecanoylglycerol + Glycerol 3-phosphate => CMP + H+ + Phosphatidylglycerophosphate (dihexadecanoyl, n-C16:0)  (cytoplasm)
   Genes: WP_002911537.1 or HK43_RS13530
   MetaNetX MNXR69695

64. phosphatidylglycerol phosphate phosphatase (n-C16:0) (PGPP160), EC 3.1.3.27
   H2O + Phosphatidylglycerophosphate (dihexadecanoyl, n-C16:0) => Phosphatidylglycerol (dihexadecanoyl, n-C16:0) + phosphate  (cytoplasm)
   Genes: WP_004191729.1 or HK43_RS04890 or WP_002901779.1 or HK43_RS05960
   MetaNetX MNXR69683

65. Phosphatidylserine syntase (n-C16:0) (PSSA160), EC 2.7.8.8
   CDP-1,2-dihexadecanoylglycerol + L-serine => CMP + H+ + phosphatidylserine (dihexadecanoyl, n-C16:0)  (cytoplasm)
   Genes: HK43_RS03425
   MetaNetX MNXR69815

66. Phosphatidylserine decarboxylase (n-C16:0) (PSD160), EC 4.1.1.65
   H+ + phosphatidylserine (dihexadecanoyl, n-C16:0) => CO2 + phosphatidylethanolamine (dihexadecanoyl, n-C16:0)  (cytoplasm)
   Genes: HK43_RS12010
   MetaNetX MNXR69804

67. 1-hexadecanoyl-sn-glycerol 3-phosphate O-acyltransferase (n-C16:0) (AGPAT160), EC 2.3.1.51
   1-hexadecanoyl-sn-glycerol 3-phosphate + Palmitoyl-ACP (n-C16:0ACP) => acyl carrier protein + 1,2-dihexadecanoyl-sn-glycerol 3-phosphate  (cytoplasm)
   Genes: HK43_RS01575 or WP_002916826.1
   MetaNetX MNXR81583

68. Lysophospholipase L1 (2-acylglycerophosphotidate, n-C16:0) (LPLIPAL1A160), EC 3.1.1.5
   1-hexadecanoyl-sn-glycerol 3-phosphate + H2O => Glycerol 3-phosphate + H+ + Hexadecanoate (n-C16:0)  (cytoplasm)
   Genes: WP_002883412.1 or HK43_RS19445
   MetaNetX MNXR69334

69. glycerol-3-phosphate acyltransferase (C16:1) (G3PAT161), EC 2.3.1.15
   Glycerol 3-phosphate + cis-hexadec-9-enoyl-[acyl-carrier protein] (n-C16:1) => 1-hexadec-9-enoyl-sn-glycerol 3-phosphate + acyl carrier protein  (cytoplasm)
   Genes: HK43_RS02105 or WP_002916866.1 or (HK43_RS0125940 and HK43_RS01430)
   MetaNetX MNXR82925

70. 1-hexadec-7-enoyl-sn-glycerol 3-phosphate O-acyltransferase (n-C16:1) (AGPAT161), EC 2.3.1.51
   1-hexadec-9-enoyl-sn-glycerol 3-phosphate + cis-hexadec-9-enoyl-[acyl-carrier protein] (n-C16:1) => acyl carrier protein + 1,2-dihexadec-9-enoyl-sn-glycerol 3-phosphate  (cytoplasm)
   Genes: HK43_RS01575 or WP_002916826.1
   MetaNetX MNXR81585

71. CDP-diacylglycerol synthetase (n-C16:1) (DASYN161), EC 2.7.7.41
   CTP + H+ + 1,2-dihexadec-9-enoyl-sn-glycerol 3-phosphate => CDP-1,2-dihexadec-9-enoylglycerol + Diphosphate  (cytoplasm)
   Genes: HK43_RS16515 or WP_002889318.1
   MetaNetX MNXR68652

72. CDP-Diacylglycerol pyrophostatase (n-C16:1) (CDAPPA161), EC 3.6.1.26
   CDP-1,2-dihexadec-9-enoylglycerol + H2O => CMP + 2 H+ + 1,2-dihexadec-9-enoyl-sn-glycerol 3-phosphate  (cytoplasm)
   Genes: HK43_RS00545
   MetaNetX MNXR68493

73. Phosphatidylglycerol synthase (n-C16:1) (PGSA161), EC 2.7.8.5
   CDP-1,2-dihexadec-9-enoylglycerol + Glycerol 3-phosphate => CMP + H+ + Phosphatidylglycerophosphate (dihexadec-9-enoyl, n-C16:1)  (cytoplasm)
   Genes: WP_002911537.1 or HK43_RS13530
   MetaNetX MNXR69697

74. phosphatidylglycerol phosphate phosphatase (n-C16:1) (PGPP161), EC 3.1.3.27
   H2O + Phosphatidylglycerophosphate (dihexadec-9-enoyl, n-C16:1) => Phosphatidylglycerol (dihexadec-9-enoyl, n-C16:1) + phosphate  (cytoplasm)
   Genes: WP_004191729.1 or HK43_RS04890 or WP_002901779.1 or HK43_RS05960
   MetaNetX MNXR69685

75. Phosphatidylserine syntase (n-C16:1) (PSSA161), EC 2.7.8.8
   CDP-1,2-dihexadec-9-enoylglycerol + L-serine => CMP + H+ + phosphatidylserine (dihexadec-9-enoyl, n-C16:1)  (cytoplasm)
   Genes: HK43_RS03425
   MetaNetX MNXR69816

76. Phosphatidylserine decarboxylase (n-C16:1) (PSD161), EC 4.1.1.65
   H+ + phosphatidylserine (dihexadec-9-enoyl, n-C16:1) => CO2 + phosphatidylethanolamine (dihexadec-9enoyl, n-C16:1)  (cytoplasm)
   Genes: HK43_RS12010
   MetaNetX MNXR84036

77. Lysophospholipase L1 (2-acylglycerophosphotidate, n-C16:1) (LPLIPAL1A161), EC 3.1.1.5
   1-hexadec-9-enoyl-sn-glycerol 3-phosphate + H2O => Glycerol 3-phosphate + H+ + Hexadecenoate (n-C16:1)  (cytoplasm)
   Genes: HK43_RS19445 or WP_002883412.1
   MetaNetX MNXR80380

78. glycerol-3-phosphate acyltransferase (C18:0) (G3PAT180), EC 2.3.1.15
   Glycerol 3-phosphate + Octadecanoyl-ACP (n-C18:0ACP) => 1-octadecanoyl-sn-glycerol 3-phosphate + acyl carrier protein  (cytoplasm)
   Genes: WP_002916866.1 or HK43_RS02105 or (HK43_RS01430 and HK43_RS0125940)
   MetaNetX MNXR82926

79. stearoyl-1-acylglycerol-3-phosphate O-acyltransferase (ACOAAGPAT180), EC 2.3.1.51
   1-octadecanoyl-sn-glycerol 3-phosphate + Stearoyl-CoA (n-C18:0CoA) => CoA + 1,2-dioctadecanoyl-sn-glycerol 3-phosphate  (cytoplasm)
   Genes: WP_002916826.1 or HK43_RS01575
   MetaNetX MNXR94334

80. CDP-diacylglycerol synthetase (n-C18:0) (DASYN180), EC 2.7.7.41
   CTP + H+ + 1,2-dioctadecanoyl-sn-glycerol 3-phosphate => CDP-1,2-dioctadecanoylglycerol + Diphosphate  (cytoplasm)
   Genes: WP_002889318.1 or HK43_RS16515
   MetaNetX MNXR82154

81. CDP-Diacylglycerol pyrophostatase (n-C18:0) (CDAPPA180), EC 3.6.1.26
   CDP-1,2-dioctadecanoylglycerol + H2O => CMP + 2 H+ + 1,2-dioctadecanoyl-sn-glycerol 3-phosphate  (cytoplasm)
   Genes: HK43_RS00545
   MetaNetX MNXR81886

82. Phosphatidylglycerol synthase (n-C18:0) (PGSA180), EC 2.7.8.5
   CDP-1,2-dioctadecanoylglycerol + Glycerol 3-phosphate => CMP + H+ + Phosphatidylglycerophosphate (dioctadecanoyl, n-C18:0)  (cytoplasm)
   Genes: HK43_RS13530 or WP_002911537.1
   MetaNetX MNXR69698

83. phosphatidylglycerol phosphate phosphatase (n-C18:0) (PGPP180), EC 3.1.3.27
   H2O + Phosphatidylglycerophosphate (dioctadecanoyl, n-C18:0) => Phosphatidylglycerol (dioctadecanoyl, n-C18:0) + phosphate  (cytoplasm)
   Genes: HK43_RS04890 or WP_004191729.1 or HK43_RS05960 or WP_002901779.1
   MetaNetX MNXR69686

84. Phosphatidylserine syntase (n-C18:0) (PSSA180), EC 2.7.8.8
   CDP-1,2-dioctadecanoylglycerol + L-serine => CMP + H+ + phosphatidylserine (dioctadecanoyl, n-C18:0)  (cytoplasm)
   Genes: HK43_RS03425
   MetaNetX MNXR69817

85. Phosphatidylserine decarboxylase (n-C18:0) (PSD180), EC 4.1.1.65
   H+ + phosphatidylserine (dioctadecanoyl, n-C18:0) => CO2 + phosphatidylethanolamine (dioctadecanoyl, n-C18:0)  (cytoplasm)
   Genes: HK43_RS12010
   MetaNetX MNXR69806

86. 1-octadecanoyl-sn-glycerol 3-phosphate O-acyltransferase (n-C18:0) (AGPAT180), EC 2.3.1.51
   1-octadecanoyl-sn-glycerol 3-phosphate + Octadecanoyl-ACP (n-C18:0ACP) => acyl carrier protein + 1,2-dioctadecanoyl-sn-glycerol 3-phosphate  (cytoplasm)
   Genes: WP_002916826.1 or HK43_RS01575
   MetaNetX MNXR81586

87. Lysophospholipase L1 (2-acylglycerophosphotidate, n-C18:0) (LPLIPAL1A180), EC 3.1.1.5
   1-octadecanoyl-sn-glycerol 3-phosphate + H2O => Glycerol 3-phosphate + H+ + octadecanoate (n-C18:0)  (cytoplasm)
   Genes: HK43_RS19445 or WP_002883412.1
   MetaNetX MNXR69336

88. glycerol-3-phosphate acyltransferase (C18:1) (G3PAT181), EC 2.3.1.15
   Glycerol 3-phosphate + cis-octadec-11-enoyl-[acyl-carrier protein] (n-C18:1) => 1-octadec-11-enoyl-sn-glycerol 3-phosphate + acyl carrier protein  (cytoplasm)
   Genes: WP_002916866.1 or HK43_RS02105 or (HK43_RS0125940 and HK43_RS01430)
   MetaNetX MNXR82928

89. 1-octadec-7-enoyl-sn-glycerol 3-phosphate O-acyltransferase (n-C18:1) (AGPAT181), EC 2.3.1.51
   1-octadec-11-enoyl-sn-glycerol 3-phosphate + cis-octadec-11-enoyl-[acyl-carrier protein] (n-C18:1) => acyl carrier protein + 1,2-dioctadec-11-enoyl-sn-glycerol 3-phosphate  (cytoplasm)
   Genes: HK43_RS01575 or WP_002916826.1
   MetaNetX MNXR81588

90. CDP-diacylglycerol synthetase (n-C18:1) (DASYN181), EC 2.7.7.41
   CTP + H+ + 1,2-dioctadec-11-enoyl-sn-glycerol 3-phosphate => CDP-1,2-dioctadec-11-enoylglycerol + Diphosphate  (cytoplasm)
   Genes: HK43_RS16515 or WP_002889318.1
   MetaNetX MNXR68654

91. CDP-Diacylglycerol pyrophostatase (n-C18:1) (CDAPPA181), EC 3.6.1.26
   CDP-1,2-dioctadec-11-enoylglycerol + H2O => CMP + 2 H+ + 1,2-dioctadec-11-enoyl-sn-glycerol 3-phosphate  (cytoplasm)
   Genes: HK43_RS00545
   MetaNetX MNXR68495

92. Phosphatidylglycerol synthase (n-C18:1) (PGSA181), EC 2.7.8.5
   CDP-1,2-dioctadec-11-enoylglycerol + Glycerol 3-phosphate => CMP + H+ + Phosphatidylglycerophosphate (dioctadec-11-enoyl, n-C18:1)  (cytoplasm)
   Genes: HK43_RS13530 or WP_002911537.1
   MetaNetX MNXR69699

93. phosphatidylglycerol phosphate phosphatase (n-C18:1) (PGPP181), EC 3.1.3.27
   H2O + Phosphatidylglycerophosphate (dioctadec-11-enoyl, n-C18:1) => Phosphatidylglycerol (dioctadec-11-enoyl, n-C18:1) + phosphate  (cytoplasm)
   Genes: HK43_RS04890 or WP_004191729.1 or WP_002901779.1 or HK43_RS05960
   MetaNetX MNXR69687

94. Phosphatidylserine syntase (n-C18:1) (PSSA181), EC 2.7.8.8
   CDP-1,2-dioctadec-11-enoylglycerol + L-serine => CMP + H+ + phosphatidylserine (dioctadec-11-enoyl, n-C18:1)  (cytoplasm)
   Genes: HK43_RS03425
   MetaNetX MNXR69818

95. Phosphatidylserine decarboxylase (n-C18:1) (PSD181), EC 4.1.1.65
   H+ + phosphatidylserine (dioctadec-11-enoyl, n-C18:1) => CO2 + phosphatidylethanolamine (dioctadec-11-enoyl, n-C18:1)  (cytoplasm)
   Genes: HK43_RS12010
   MetaNetX MNXR69807

96. Lysophospholipase L1 (2-acylglycerophosphotidate, n-C18:1) (LPLIPAL1A181), EC 3.1.1.5
   1-octadec-11-enoyl-sn-glycerol 3-phosphate + H2O => Glycerol 3-phosphate + H+ + octadecenoate (n-C18:1)  (cytoplasm)
   Genes: HK43_RS19445 or WP_002883412.1
   MetaNetX MNXR69337

97. anteisopentadecanoyl-glycerol-3-phosphate O-acyltransferase (G3PATAI15), EC 2.3.1.15
   fa4coa,Anteiso-C15:0 CoA Anteisopentadecanoyl-CoA + Glycerol 3-phosphate + H+ => 1-anteisopentadecanoyl-sn-glycerol 3-phosphate (12-methyl-tetradecanoyl, anteiso-C15) + CoA  (cytoplasm)
   Genes: WP_002916866.1 or HK43_RS02105 or (HK43_RS0125940 and HK43_RS01430)
   MetaNetX MNXR28666

98. anteisopentadecanoyl-1-acylglycerol-3-phosphate O-acyltransferase (ACOAAGPATAI15), EC 2.3.1.51
   1-anteisopentadecanoyl-sn-glycerol 3-phosphate (12-methyl-tetradecanoyl, anteiso-C15) + fa4coa,Anteiso-C15:0 CoA Anteisopentadecanoyl-CoA => CoA + H+ + 1,2-dianteisopentadecanoyl-sn-glycerol 3-phosphate (12-methyl-tetradecanoyl, anteiso-C15)  (cytoplasm)
   Genes: WP_002916826.1 or HK43_RS01575
   MetaNetX MNXR28675

99. anteisopentadecanoyl-phosphatidate cytidylyltransferase (DASYNAI15), EC 2.7.7.41
   CTP + H+ + 1,2-dianteisopentadecanoyl-sn-glycerol 3-phosphate (12-methyl-tetradecanoyl, anteiso-C15) => CDP-1,2-dianteisopentadecanoylglycerol (12-methyl-tetradecanoyl, anteiso-C15) + Diphosphate  (cytoplasm)
   Genes: HK43_RS16515 or WP_002889318.1
   MetaNetX MNXR80505

100. anteisopentadecanoyl-CDPdiacylglycerolsn-glycerol-3-phosphate 3-phosphatidyltransferase (PGSAAI15), EC 2.7.8.5
   CDP-1,2-dianteisopentadecanoylglycerol (12-methyl-tetradecanoyl, anteiso-C15) + Glycerol 3-phosphate => CMP + H+ + Phosphatidylglycerophosphate (12-methyl-tetradecanoyl, anteiso-C15)  (cytoplasm)
   Genes: WP_002911537.1 or HK43_RS13530
   MetaNetX MNXR28720

101. anteisopentadecanoyl-Phosphatidylglycerophosphate phosphohydrolase (PGPPAI15), EC 3.1.3.27
   H2O + Phosphatidylglycerophosphate (12-methyl-tetradecanoyl, anteiso-C15) => Phosphatidylglycerol (12-methyl-tetradecanoyl, anteiso-C15) + phosphate  (cytoplasm)
   Genes: WP_004191729.1 or HK43_RS04890 or HK43_RS05960 or WP_002901779.1
   MetaNetX MNXR28726

102. anteisopentadecanoyl-CDPdiacylglycerol-serine O-phosphatidyltransferase (PSSAAI15), EC 2.7.8.8
   CDP-1,2-dianteisopentadecanoylglycerol (12-methyl-tetradecanoyl, anteiso-C15) + L-serine => CMP + H+ + Phosphatidylserine (12-methyl-tetradecanoyl, anteiso-C15)  (cytoplasm)
   Genes: HK43_RS03425
   MetaNetX MNXR28687

103. anteisopentadecanoyl-phosphatidylserine decarboxylase (PSDAI15), EC 4.1.1.65
   H+ + Phosphatidylserine (12-methyl-tetradecanoyl, anteiso-C15) => CO2 + Phosphatidylethanolamine (12-methyl-tetradecanoyl, anteiso-C15)  (cytoplasm)
   Genes: HK43_RS12010
   MetaNetX MNXR28693

104. anteisoheptadecanoyl-glycerol-3-phosphate O-acyltransferase (G3PATAI17), EC 2.3.1.15
   fa12coa,Anteiso-C17:0 CoA Anteisoheptadecanoyl-CoA + Glycerol 3-phosphate => 1-anteisoheptadecanoyl-sn-glycerol 3-phosphate (14-methyl-hexadecanoyl, anteiso-C17) + CoA  (cytoplasm)
   Genes: WP_002916866.1 or HK43_RS02105 or (HK43_RS0125940 and HK43_RS01430)
   MetaNetX MNXR28663

105. anteisoheptadecanoyl-1-acylglycerol-3-phosphate O-acyltransferase (ACOAAGPATAI17), EC 2.3.1.51
   1-anteisoheptadecanoyl-sn-glycerol 3-phosphate (14-methyl-hexadecanoyl, anteiso-C17) + fa12coa,Anteiso-C17:0 CoA Anteisoheptadecanoyl-CoA => CoA + 1,2-dianteisoheptadecanoyl-sn-glycerol 3-phosphate (14-methyl-hexadecanoyl, anteiso-C17)  (cytoplasm)
   Genes: WP_002916826.1 or HK43_RS01575
   MetaNetX MNXR28671

106. anteisoheptadecanoyl-phosphatidate cytidylyltransferase (DASYNAI17), EC 2.7.7.41
   CTP + H+ + 1,2-dianteisoheptadecanoyl-sn-glycerol 3-phosphate (14-methyl-hexadecanoyl, anteiso-C17) => CDP-1,2-dianteisoheptadecanoylglycerol (14-methyl-hexadecanoyl, anteiso-C17) + Diphosphate  (cytoplasm)
   Genes: HK43_RS16515 or WP_002889318.1
   MetaNetX MNXR80502

107. anteisoheptadecanoyl-CDPdiacylglycerolsn-glycerol-3-phosphate 3-phosphatidyltransferase (PGSAAI17), EC 2.7.8.5
   CDP-1,2-dianteisoheptadecanoylglycerol (14-methyl-hexadecanoyl, anteiso-C17) + Glycerol 3-phosphate => CMP + H+ + Phosphatidylglycerophosphate (14-methyl-hexadecanoyl, anteiso-C17)  (cytoplasm)
   Genes: HK43_RS13530 or WP_002911537.1
   MetaNetX MNXR28717

108. anteisoheptadecanoyl-Phosphatidylglycerophosphate phosphohydrolase (PGPPAI17), EC 3.1.3.27
   H2O + Phosphatidylglycerophosphate (14-methyl-hexadecanoyl, anteiso-C17) => Phosphatidylglycerol (14-methyl-hexadecanoyl, anteiso-C17) + phosphate  (cytoplasm)
   Genes: WP_004191729.1 or HK43_RS04890 or HK43_RS05960 or WP_002901779.1
   MetaNetX MNXR28723